AUG15_reduced_model_CF_WT_P4_Bio143 (LewisLabUCSD/iCHO3K): ALANINE AND ASPARTATE METABOLISM
Organism: an organism or community that the file does not name
8 reactions and 8 genes.

1. L-asparaginase (mitochondrial) (ASNNm), EC 3.5.1.1, 3.5.1.38, 3.5.5.4
   l-asparagine + h2o -> l-aspartate(1-) + ammonium  (mitochondrion)
   Genes: Asrgl1

2. aspartate transaminase (ASPTAm), EC 2.6.1.1
   l-aspartate(1-) + 2-oxoglutarate <-> l-glutamate(1-) + oxaloacetate  (mitochondrion)
   Genes: Got2

3. 2-Oxoglutaramate amidohydrolase (r0085), EC 3.5.1.111, 3.5.1.3
   h2o + 2-oxoglutaramate -> ammonium + 2-oxoglutarate  (cytosol)
   Genes: Nit2

4. aspartate transaminase (ASPTA), EC 2.6.1.1
   l-aspartate(1-) + 2-oxoglutarate <-> l-glutamate(1-) + oxaloacetate  (cytosol)
   Genes: Got1 or Got1l1

5. GAUGE-R00270
   ammonium [cytosol] + 2-oxoglutarate [cytosol] <-> h2o [endoplasmic reticulum] + 4-oxoglutaramate [cytosol]
   Genes: Tat or Nit2

6. alanine racemase (ALAR), EC 5.1.1.1
   l-alanine <-> d-alanine  (cytosol)
   Genes: Plpbp

7. L-asparaginase (ASNN), EC 3.5.1.1, 3.5.1.38, 3.5.5.4
   l-asparagine + h2o -> l-aspartate(1-) + ammonium  (cytosol)
   Genes: Asrgl1

8. asparagine synthase (glutamine-hydrolysing) (ASNS1), EC 6.3.5.4
   l-aspartate(1-) + atp c10h12n5o13p3 + h2o + l-glutamine -> amp c10h12n5o7p + proton + diphosphate + l-asparagine + l-glutamate(1-)  (cytosol)
   Genes: Asns